# beta-Alanine metabolism - Acinetobacter sp. ESL0695
KEGG pathway aces00410
Organism: Acinetobacter sp. ESL0695
Genes are placed on KEGG's reference pathway by orthology. The organism may not use every step.
Only part of this genome's gene assignments is listed here.
Class: Metabolism > Metabolism of other amino acids

[Reactions]
- beta-Alanine <=> 3-Oxopropanoate. beta-Alanine + 2-Oxoglutarate <=> 3-Oxopropanoate + L-Glutamate (R00908, EC 2.6.1.19). Catalysed by 4-aminobutyrate aminotransferase: gabT (OZX61_00400).
